Riboflavin metabolism in Bacteroides uniformis ATCC 8492
Subsystem of . (ModelSEED/MicrobiomeNotebooks), a genome-scale metabolic model of Bacteroides uniformis ATCC 8492. It holds 10 reactions and 6 genes.
The model file names no subsystems; reactions are grouped by the subsystem or pathway that their identifiers have in BiGG, VMH, KEGG or MetaCyc, so a group may be only a fragment of its pathway.

- D-Ribulose5-phosphate => Formate + H+ + 3-4-dihydroxy-2-butanone4-phosphate in the cytosol. D-ribulose 5-phosphate formate-lyase (L-3,4-dihydroxybutan-2-one 4-phosphate-forming) (EC 4.1.99.12), encoded by DHPHOK_01955 or DHPHOK_02835.
- 4--1-D-Ribitylamino-5-aminouracil + 3-4-dihydroxy-2-butanone4-phosphate => 2 H2O + Phosphate + H+ + 6-7-Dimethyl-8--1-D-ribityllumazine in the cytosol. 5-amino-6-(D-ribitylamino)uracil butanedionetransferase (EC 2.5.1.78), encoded by DHPHOK_08820.
- H+ + 2 6-7-Dimethyl-8--1-D-ribityllumazine => Riboflavin + 4--1-D-Ribitylamino-5-aminouracil in the cytosol. 6,7-Dimethyl-8-(1-D-ribityl)lumazine:6,7-dimethyl-8-(1-D-ribityl)lumazine 2,3-butanediyltransferase (EC 2.5.1.9), encoded by DHPHOK_16835.
- ATP + Riboflavin <=> ADP + FMN + H+ in the cytosol. ATP:riboflavin 5'-phosphotransferase (EC 2.7.1.26), encoded by DHPHOK_03425.
- ATP + FMN => PPi + FAD in the cytosol. ATP:FMN adenylyltransferase (EC 2.7.7.2), encoded by DHPHOK_03425.
- 3 H2O + GTP => PPi + Formate + 3 H+ + 2,5-Diamino-6-(5'-phosphoribosylamino)-4-pyrimidineone in the cytosol. GTP 7,8-8,9-dihydrolase (diphosphate-forming) (EC 3.5.4.25), encoded by DHPHOK_01955 or DHPHOK_02835.
- H2O + H+ + 2,5-Diamino-6-(5'-phosphoribosylamino)-4-pyrimidineone => NH3 + 5-Amino-6--5-phosphoribosylaminouracil in the cytosol. 2,5-Diamino-6-hydroxy-4-(5-phosphoribosylamino)-pyrimidine 2-aminohydrolase (EC 3.5.4.26), encoded by DHPHOK_02410.
- NADP + 5-Amino-6--5-phosphoribitylaminouracil <=> NADPH + H+ + 5-Amino-6--5-phosphoribosylaminouracil in the cytosol. 5-amino-6-(5-phosphoribitylamino)uracil:NADP+ 1'-oxidoreductase (EC 1.1.1.193), encoded by DHPHOK_02410.
- H2O + H+ + 2,5-diamino-6-ribitylamino-4(3H)-pyrimidinone 5'-phosphate => NH3 + 5-Amino-6--5-phosphoribitylaminouracil in the cytosol. 2,5-diamino-6-ribitylamino-4(3H)-pyrimidinone 5'-phosphate deaminase (EC 3.5.4.-), encoded by DHPHOK_02410.
- H2O + 5-Amino-6--5-phosphoribitylaminouracil => Phosphate + 4--1-D-Ribitylamino-5-aminouracil in the cytosol. pyrimidine phosphatase (EC 3.1.3.-, 3.1.3.104), no gene assigned.